TCA cycle VII (acetate-producers) in Pseudomonas putida KT2440
Subsystem of RA8 (SystemsBioinformatics/pub-data), a genome-scale metabolic model of Pseudomonas putida KT2440. It holds 8 reactions and 15 genes.

reaction | equation | compartment | EC | gene rule | PMID
MALATE-DEHYDROGENASE-ACCEPTOR-RXN: malate:quinone oxidoreductase | ETR-Quinones + (S)-malate → ETR-Quinols + oxaloacetate | system | 1.1.5.4 | PP_0751 or PP_1251 or PP_2925 | -
CITSYN-RXN: citrate synthase; | acetyl-CoA + oxaloacetate + H2O → citrate + CoA + H+ | system | 2.3.3.16, 2.3.3.1 | PP_4194 | -
ACONITATEDEHYDR-RXN: aconitase;citrate hydro-lyase (cis-aconitate-forming);aconitate hydratase;citrate dehydratase;Cytoplasmic aconitate hydratase | citrate ⇌ cis-aconitate + H2O | system | - | PP_2112 or PP_2336 or PP_2339 | -
ACONITATEHYDR-RXN: aconitate hydratase;D-threo-isocitrate hydro-lyase (cis-aconitate-forming);aconitase | cis-aconitate + H2O ⇌ D-threo-isocitrate | system | - | PP_2112 or PP_2336 or PP_2339 | -
ISOCITDEH-RXN: isocitrate dehydrogenase;NADP-dependent isocitrate dehydrogenase;NADP+-dependent isocitrate dehydrogenase | NADP+ + D-threo-isocitrate ⇌ 2-oxoglutarate + CO2 + NADPH | system | 1.1.1.42 | PP_4012 | -
2OXOGLUTARATEDEH-RXN: dihydrolipoamide dehydrogenase;2-ketoglutarate dehydrogenase;2-oxoglutarate dehydrogenase | 2-oxoglutarate + CoA + NAD+ → CO2 + NADH + succinyl-CoA | system | - | PP_4187 or PP_4188 or PP_4189 | -
RXN-8807: succinyl-CoA:acetate CoA-transferase;acetyl:succinate CoA-transferase;succinyl-CoA:CoA transferase | acetate + succinyl-CoA ⇌ acetyl-CoA + succinate | system | 2.8.3.18 | PP_0154 | -
FUMHYDR-RXN: fumarase;fumarase B;fumarate hydratase;fumarase C;;fumarase A | (S)-malate ⇌ fumarate + H2O | system | 4.2.1.2 | PP_0897 or PP_0944 or PP_1755 | -

Genes: PP_4194, PP_4012, PP_0751, PP_1251, PP_2925, PP_4187, PP_4188, PP_4189, PP_2112, PP_2336, PP_2339, PP_0897, PP_0944, PP_1755, PP_0154